Phenylalanine, tyrosine and tryptophan biosynthesis - Mannheimia haemolytica 89010807N
KEGG pathway mhaq00400
Organism: Mannheimia haemolytica 89010807N (Prokaryotes > Bacteria > other Gammaproteobacteria > Mannheimia)
Derived from the reference map by orthology, which does not show that the pathway is active here.
Class: Metabolism > Amino acid metabolism

[Shikimate pathway, phosphoenolpyruvate + erythrose-4P => chorismate (module M00022, complete in this genome)]
(1) Phosphoenolpyruvate + D-Erythrose 4-phosphate => 2-Dehydro-3-deoxy-D-arabino-heptonate 7-phosphate. Phosphoenolpyruvate + D-Erythrose 4-phosphate + H2O <=> 2-Dehydro-3-deoxy-D-arabino-heptonate 7-phosphate + Orthophosphate (R01826, EC 2.5.1.54). Catalysed by 3-deoxy-7-phosphoheptulonate synthase: WC39_03640, WC39_07230.
(2) 2-Dehydro-3-deoxy-D-arabino-heptonate 7-phosphate => 3-Dehydroquinate. 2-Dehydro-3-deoxy-D-arabino-heptonate 7-phosphate <=> 3-Dehydroquinate + Orthophosphate (R03083, EC 4.2.3.4). Catalysed by 3-dehydroquinate synthase: WC39_03785.
(3) 3-Dehydroquinate <=> 3-Dehydroshikimate. 3-Dehydroquinate <=> 3-Dehydroshikimate + H2O (R03084, EC 4.2.1.10). Catalysed by 3-dehydroquinate dehydratase II: WC39_12780.
(4) 3-Dehydroshikimate <=> Shikimate. Shikimate + NADP+ <=> 3-Dehydroshikimate + NADPH + H+ (R02413, EC 1.1.1.25). Catalysed by shikimate dehydrogenase: WC39_03055.
(5) Shikimate => Shikimate 3-phosphate. ATP + Shikimate <=> ADP + Shikimate 3-phosphate (R02412, EC 2.7.1.71). Catalysed by shikimate kinase: aroK (WC39_03780).
(6) Shikimate 3-phosphate <=> 5-O-(1-Carboxyvinyl)-3-phosphoshikimate. Phosphoenolpyruvate + Shikimate 3-phosphate <=> Orthophosphate + 5-O-(1-Carboxyvinyl)-3-phosphoshikimate (R03460, EC 2.5.1.19). Catalysed by 3-phosphoshikimate 1-carboxyvinyltransferase: WC39_07780.
(7) 5-O-(1-Carboxyvinyl)-3-phosphoshikimate => Chorismate. 5-O-(1-Carboxyvinyl)-3-phosphoshikimate <=> Chorismate + Orthophosphate (R01714, EC 4.2.3.5). Catalysed by chorismate synthase: WC39_08515.

[Tryptophan biosynthesis, chorismate => tryptophan (module M00023, complete in this genome)]
(1) Chorismate => Anthranilate. Chorismate + Ammonia <=> Anthranilate + Pyruvate + H2O (R00985, EC 4.1.3.27). Catalysed by anthranilate synthase component I: WC39_10455; anthranilate synthase component II: WC39_10460. Alternatively: Chorismate + L-Glutamine <=> Anthranilate + Pyruvate + L-Glutamate (R00986, EC 4.1.3.27). Catalysed by anthranilate synthase component I: WC39_10455; anthranilate synthase component II: WC39_10460.
(2) Anthranilate <=> N-(5-Phospho-D-ribosyl)anthranilate. N-(5-Phospho-D-ribosyl)anthranilate + Diphosphate <=> Anthranilate + 5-Phospho-alpha-D-ribose 1-diphosphate (R01073, EC 2.4.2.18). Catalysed by anthranilate phosphoribosyltransferase: WC39_10470.
(3) N-(5-Phospho-D-ribosyl)anthranilate <=> 1-(2-Carboxyphenylamino)-1-deoxy-D-ribulose 5-phosphate (R03509, EC 5.3.1.24). Catalysed by indole-3-glycerol phosphate synthase / phosphoribosylanthranilate isomerase: WC39_08730.
(4) 1-(2-Carboxyphenylamino)-1-deoxy-D-ribulose 5-phosphate <=> Indoleglycerol phosphate. 1-(2-Carboxyphenylamino)-1-deoxy-D-ribulose 5-phosphate <=> Indoleglycerol phosphate + CO2 + H2O (R03508, EC 4.1.1.48). Catalysed by indole-3-glycerol phosphate synthase / phosphoribosylanthranilate isomerase: WC39_08730.
(5) Indoleglycerol phosphate <=> L-Tryptophan. L-Serine + Indoleglycerol phosphate <=> L-Tryptophan + D-Glyceraldehyde 3-phosphate + H2O (R02722, EC 4.2.1.20). Catalysed by tryptophan synthase alpha chain: WC39_05690; tryptophan synthase beta chain: WC39_05695.

[Phenylalanine biosynthesis, chorismate => phenylpyruvate => phenylalanine (module M00024, partly present)]
(1) Chorismate <=> Prephenate (R01715, EC 5.4.99.5). Catalysed by chorismate mutase / prephenate dehydratase: pheA (WC39_10645); chorismate mutase / prephenate dehydrogenase: WC39_03645.
(2) Prephenate => Phenylpyruvate. Prephenate <=> Phenylpyruvate + H2O + CO2 (R01373, EC 4.2.1.51). Catalysed by chorismate mutase / prephenate dehydratase: pheA.
(3) Phenylpyruvate <=> L-Phenylalanine. L-Phenylalanine + 2-Oxoglutarate <=> Phenylpyruvate + L-Glutamate (R00694, EC 2.6.1.1, 2.6.1.9). Catalysed by aspartate aminotransferase: WC39_06930; histidinol-phosphate aminotransferase: WC39_02305, WC39_07785.

[Tyrosine biosynthesis, chorismate => HPP => tyrosine (module M00025, partly present)]
(1) Chorismate <=> Prephenate. Reaction R01715 (pheA, WC39_03645), as in step 1 of module M00024.
(2) Prephenate <=> 3-(4-Hydroxyphenyl)pyruvate. Prephenate + NAD+ <=> 3-(4-Hydroxyphenyl)pyruvate + CO2 + NADH + H+ (R01728, EC 1.3.1.12). Catalysed by chorismate mutase / prephenate dehydrogenase: WC39_03645.
(3) 3-(4-Hydroxyphenyl)pyruvate <=> L-Tyrosine. L-Tyrosine + 2-Oxoglutarate <=> 3-(4-Hydroxyphenyl)pyruvate + L-Glutamate (R00734, EC 2.6.1.1, 2.6.1.9). Catalysed by aspartate aminotransferase: WC39_06930; histidinol-phosphate aminotransferase: WC39_02305, WC39_07785.

[Further reactions]
L-Arogenate => L-Phenylalanine. L-Arogenate <=> L-Phenylalanine + H2O + CO2 (R00691, EC 4.2.1.51). Catalysed by chorismate mutase / prephenate dehydratase: pheA.
Indoleglycerol phosphate <=> Indole. Indoleglycerol phosphate <=> Indole + D-Glyceraldehyde 3-phosphate (R02340, EC 4.2.1.20). Catalysed by tryptophan synthase alpha chain: WC39_05690; tryptophan synthase beta chain: WC39_05695.
Indole => L-Tryptophan. L-Serine + Indole <=> L-Tryptophan + H2O (R00674, EC 4.2.1.20). Catalysed by tryptophan synthase alpha chain: WC39_05690; tryptophan synthase beta chain: WC39_05695.

[Modules complete in this genome]
Shikimate pathway, phosphoenolpyruvate + erythrose-4P => chorismate (M00022)
Tryptophan biosynthesis, chorismate => tryptophan (M00023)
